bsubtilis (hollowjellyfish0405/GEM-Analysis-gapseq-AlphaGEM-Zebrafish): L-asparagine degradation II
Organism: an organism or community that the file does not name
3 reactions and 1 gene.

1. 2-Oxoglutaramate amidohydrolase (rxn00200_c0), EC 3.5.1.3
   H2O + 2-Oxoglutaramate → NH3 + 2-Oxoglutarate  (cytosol)
   Genes: sp_O31664_O31664

2. 2-Oxosuccinamate amidohydrolase (rxn00254_c0), EC 3.5.1.3
   H2O + 2-Oxosuccinamate → NH3 + Oxaloacetate  (cytosol)
   Genes: sp_O31664_O31664

3. Monoamide of a dicarboxylic acid amidohydrolase (rxn06489_c0), EC 3.5.1.3
   H2O + Monoamide of a dicarboxylic acid ⇌ NH3 + Dicarboxylate  (cytosol)
   Genes: sp_O31664_O31664